Tryptophan metabolism in Staphylococcus aureus subsp aureus DR10
Subsystem of AGORA2 Staphylococcus aureus subsp aureus DR10, a genome-scale metabolic model of Staphylococcus aureus subsp aureus DR10, version 2.01. It holds 9 reactions and 14 genes.

reaction | equation | compartment | EC | gene rule | PMID
Acetyl Coenzyme A C-Acetyltransferase | 2 Acetyl-CoA <=> Acetoacetyl-CoA + Coenzyme A | cytosol | 2.3.1.9 | (ST398NM02_RS11775 or ST398NM02_RS15430 or ST398NM02_RS09320) or (ST398NM02_RS09320 or ST398NM02_RS15430) | -
anthranilate synthase | chorismate + L-glutamine => anthranilate + L-glutamate + proton + Pyruvate | cytosol | 4.1.3.27 | 1155079.3.1376_2.peg or 1155079.3.1377_1.peg | -
anthranilate phosphoribosyltransferase | anthranilate + 5-Phospho-alpha-D-ribose 1-diphosphate => Diphosphate + N-(5-Phospho-D-ribosyl)anthranilate | cytosol | 2.4.2.18 | 1155079.3.1375_5.peg | -
phosphoribosylanthranilate isomerase | N-(5-Phospho-D-ribosyl)anthranilate <=> 1-(2-Carboxyphenylamino)-1-deoxy-D-ribulose 5-phosphate | cytosol | 5.3.1.24 | 1155079.3.1373_6.peg | -
indole-3-glycerol-phosphate synthase | 1-(2-Carboxyphenylamino)-1-deoxy-D-ribulose 5-phosphate + proton => C-(3-Indolyl)-glycerol 3-phosphate + Carbon dioxide + Water | cytosol | 4.1.1.48 | 1155079.3.1374_9.peg | -
tryptophan synthase (indoleglycerol phosphate) | C-(3-Indolyl)-glycerol 3-phosphate + L-serine => Glyceraldehyde 3-phosphate + Water + L-tryptophan | cytosol | 4.2.1.20 | 1155079.3.1371_10.peg or 1155079.3.1372_11.peg | -
(1S,2R)-1-C-(indol-3-yl)glycerol 3-phosphate | C-(3-Indolyl)-glycerol 3-phosphate <=> Glyceraldehyde 3-phosphate + Indole | cytosol | 4.2.1.20 | ST398NM02_RS11290 and ST398NM02_RS11295 | -
tryptophan synthase (indole) | Indole + L-serine => Water + L-tryptophan | cytosol | 4.2.1.122, 4.2.1.20 | ST398NM02_RS11295 and ST398NM02_RS11290 | -
anthranilate synthase 2 | chorismate + Ammonium => anthranilate + Water + proton + Pyruvate | cytosol | 4.1.3.27 | ST398NM02_RS11320 and ST398NM02_RS11315 | -